One subsystem of AGORA2 Escherichia coli cloneA i1, a genome-scale metabolic model of Escherichia coli cloneA i1, version 2.01: 3 reactions and 6 genes.

1. 3alpha,7alpha,24-trihydroxy-5beta-cholestanoyl-CoA oxidoreductase (NAD)
   25(S)-trihydroxycoprostanoyl-CoA + NAD+ <-> 3a,7a-Dihydroxy-5b-24-oxocholestanoyl-CoA + H+ + NADH  (cytosol)
   Genes: I01_RS02705 or I01_RS10110

2. 11-Deoxycorticosterone ketol-isomerase
   11-deoxycorticosterone <-> 20-Hydroxy-3-oxopregn-4-en-21-al  (cytosol)
   Genes: WP_000724161.1 or I01_RS08100

3. Steryl-Sulfatase, EC 3.1.6.2
   3beta-hydroxyandrost-5-en-17-one 3-sulfate(1-) + H2O -> 3beta-hydroxyandrost-5-en-17-one + H+ + sulfate  (cytosol)
   Genes: I01_RS25645 or I01_RS0123435
   KEGG R03404; MetaNetX MNXR104605

Subsystem: Steroid metabolism